Rectum.out.p_ctg.gfa.seq.fa.len.linear.fa.bin.1271 (ParkinsonLab/ChickenGIT_modeling): thiazole component of thiamine diphosphate biosynthesis II
Organism: an organism or community that the file does not name
3 reactions and 3 genes.

- H+ + Pyruvate + Glyceraldehyde3-phosphate -> CO2 + 1-deoxy-D-xylulose5-phosphate in the cytosol. 1-Deoxy-D-xylulose-5-phosphate pyruvate-lyase (carboxylating) (EC 2.2.1.7, 4.1.3.37), encoded by sequence_1_235175_236860.
- L-Cysteine + a [ThiI sulfur-carrier protein]-L-cysteine -> L-Alanine + a ThiI persulfide in the cytosol. RXN-9787 (EC 2.8.1.7), encoded by sequence_1_231347_232468 or sequence_1_597555_596368.
- 2 Reducedferredoxin + a ThiI persulfide + Adenylated-ThiS-Proteins -> AMP + 2 Oxidizedferredoxin + a [ThiI sulfur-carrier protein]-L-cysteine + C-terminal Gly-NH-CH(2)-C(O)SH residue in the cytosol. RXN-9788 (EC 2.8.1.7), encoded by sequence_1_231347_232468 or sequence_1_597555_596368.

Genes: sequence_1_235175_236860, sequence_1_231347_232468, sequence_1_597555_596368